EMBL GEMs Actinomyces radingae DSM 9169: Alanine and Aspartate Metabolism
Organism: Actinomyces radingae DSM 9169
3 reactions and 3 genes.
The model file names no subsystems; reactions are grouped by the subsystem or pathway that their identifiers have in BiGG, VMH, KEGG or MetaCyc, so a group may be only a fragment of its pathway.

reaction | equation | compartment | EC | gene rule | PMID
Alanine racemase | L-Alanine <=> D-Alanine | cytosol | 5.1.1.1 | WP_070726993.1 | -
L-aspartase | L-Aspartate => Fumarate + Ammonium | cytosol | 4.3.1.1 | WP_058236739.1 | -
Aspartate transaminase | 2-Oxoglutarate + L-Aspartate <=> L-Glutamate + Oxaloacetate | cytosol | 2.6.1.1 | WP_092648790.1 | -